beta-Alanine metabolism - Brucella pinnipedialis 6/566
KEGG pathway bpv00410
Organism: Brucella pinnipedialis 6/566 (Prokaryotes > Bacteria > Alphaproteobacteria > Brucella)
Derived from the reference map by orthology, which does not show that the pathway is active here.
Class: Metabolism > Metabolism of other amino acids

[Pyrimidine degradation, uracil => beta-alanine, thymine => 3-aminoisobutanoate (module M00046, complete in this genome)]
1) Uracil <=> 5,6-Dihydrouracil. 5,6-Dihydrouracil + NAD+ <=> Uracil + NADH + H+ (R00977, EC 1.3.1.1). Catalysed by dihydropyrimidine dehydrogenase (NAD+) subunit PreT: DK65_1057; dihydropyrimidine dehydrogenase (NAD+) subunit PreA: DK65_1058.
2) 5,6-Dihydrouracil <=> 3-Ureidopropionate. 5,6-Dihydrouracil + H2O <=> 3-Ureidopropionate (R02269, EC 3.5.2.2). Catalysed by dihydropyrimidinase: hydA (DK65_1062).
3) 3-Ureidopropionate <=> beta-Alanine. 3-Ureidopropionate + H2O <=> beta-Alanine + CO2 + Ammonia (R00905, EC 3.5.1.6). Catalysed by beta-ureidopropionase / N-carbamoyl-L-amino-acid hydrolase: DK65_1061.
4) New starting compound: Thymine => (R)-5,6-Dihydrothymine. (R)-5,6-Dihydrothymine + NAD+ <=> Thymine + NADH + H+ (R11026, EC 1.3.1.1). Catalysed by dihydropyrimidine dehydrogenase (NAD+) subunit PreT: DK65_1057; dihydropyrimidine dehydrogenase (NAD+) subunit PreA: DK65_1058.
5) (R)-5,6-Dihydrothymine => (R)-3-Ureidoisobutyrate. (R)-5,6-Dihydrothymine + H2O <=> (R)-3-Ureidoisobutyrate (R03055, EC 3.5.2.2). Catalysed by dihydropyrimidinase: hydA.
6) (R)-3-Ureidoisobutyrate => (R)-3-Amino-2-methylpropanoate. (R)-3-Ureidoisobutyrate + H2O <=> (R)-3-Amino-2-methylpropanoate + CO2 + Ammonia (R04666, EC 3.5.1.6). Catalysed by beta-ureidopropionase / N-carbamoyl-L-amino-acid hydrolase: DK65_1061.

[Further reactions]
  Propanoyl-CoA <=> Propenoyl-CoA. Electron-transferring flavoprotein + Propanoyl-CoA <=> Reduced electron-transferring flavoprotein + Propenoyl-CoA (R04432, EC 1.3.8.1). Catalysed by butyryl-CoA dehydrogenase: DK65_3172.
  Propenoyl-CoA <=> 3-Hydroxypropionyl-CoA. 3-Hydroxypropionyl-CoA <=> Propenoyl-CoA + H2O (R03045, EC 4.2.1.17). Catalysed by enoyl-CoA hydratase: DK65_1358, DK65_2252; 3-hydroxyacyl-CoA dehydrogenase / enoyl-CoA hydratase / 3-hydroxybutyryl-CoA epimerase: DK65_2849.
  3-Oxopropanoate => Acetyl-CoA. 3-Oxopropanoate + CoA + NAD+ <=> Acetyl-CoA + CO2 + NADH + H+ (R00705, EC 1.2.1.18, 1.2.1.27). Catalysed by malonate-semialdehyde dehydrogenase (acetylating) / methylmalonate-semialdehyde dehydrogenase: mmsA (DK65_1686).
  3-Oxopropanoate => Acetyl-CoA. 3-Oxopropanoate + CoA + NADP+ <=> Acetyl-CoA + CO2 + NADPH + H+ (R00706, EC 1.2.1.18). Catalysed by malonate-semialdehyde dehydrogenase (acetylating) / methylmalonate-semialdehyde dehydrogenase: mmsA.
  3-Oxopropanoate <=> beta-Alanine. L-Alanine + 3-Oxopropanoate <=> Pyruvate + beta-Alanine (R00907, EC 2.6.1.18). Catalysed by beta-alanine--pyruvate transaminase: DK65_2726.
  beta-Alanine => Pantothenate. ATP + (R)-Pantoate + beta-Alanine <=> AMP + Diphosphate + Pantothenate (R02473, EC 6.3.2.1). Catalysed by pantoate--beta-alanine ligase: panC (DK65_1015).
  L-Aspartate => beta-Alanine. L-Aspartate <=> beta-Alanine + CO2 (R00489, EC 4.1.1.15). Catalysed by glutamate decarboxylase: DK65_2147.
  3-Aminopropanal => beta-Alanine. 3-Aminopropanal + NAD+ + H2O <=> beta-Alanine + NADH + H+ (R00904, EC 1.2.1.3). Catalysed by aldehyde dehydrogenase (NAD+): DK65_2639, aldA (DK65_2961).
  4-Aminobutyraldehyde => 4-Aminobutanoate. 4-Aminobutyraldehyde + NAD+ + H2O <=> 4-Aminobutanoate + NADH + H+ (R02549, EC 1.2.1.3). Catalysed by aldehyde dehydrogenase (NAD+): DK65_2639, aldA.

[Modules complete in this genome]
  Pyrimidine degradation, uracil => beta-alanine, thymine => 3-aminoisobutanoate (M00046)
